Pathway: Butanoate metabolism - Cedecea neteri ND14a
KEGG pathway cen00650
Organism: Cedecea neteri ND14a (Prokaryotes > Bacteria > Enterobacteria > Cedecea)
Genes are placed on KEGG's reference pathway by orthology. The organism may not use every step.
Class: Metabolism > Carbohydrate metabolism

## GABA (gamma-Aminobutyrate) shunt (module M00027, partly present)
1) L-Glutamate => 4-Aminobutanoate. Reaction R00261. No gene is listed for this step.
2) 4-Aminobutanoate <=> Succinate semialdehyde. 4-Aminobutanoate + 2-Oxoglutarate <=> Succinate semialdehyde + L-Glutamate (R01648, EC 2.6.1.19). Catalysed by 4-aminobutyrate aminotransferase: LH86_04005.
3) Succinate semialdehyde => Succinate. Succinate semialdehyde + NAD+ + H2O <=> Succinate + NADH + H+ (R00713, EC 1.2.1.16, 1.2.1.24). Catalysed by succinate-semialdehyde dehydrogenase / glutarate-semialdehyde dehydrogenase: gabD (LH86_01445), gabD (LH86_03055); succinate-semialdehyde dehydrogenase: LH86_16490. Alternatively: Succinate semialdehyde + NADP+ + H2O <=> Succinate + NADPH + H+ (R00714, EC 1.2.1.16, 1.2.1.79). Catalysed by succinate-semialdehyde dehydrogenase / glutarate-semialdehyde dehydrogenase: gabD; succinate-semialdehyde dehydrogenase: LH86_16490.

## Further reactions
Succinate <=> Fumarate. Quinone + Succinate <=> Hydroquinone + Fumarate (R02164, EC 1.3.5.1). Catalysed by succinate dehydrogenase flavoprotein subunit: sdhA (LH86_11110); succinate dehydrogenase iron-sulfur subunit: sdhB (LH86_11115); succinate dehydrogenase cytochrome b subunit: sdhC (LH86_11100); succinate dehydrogenase membrane anchor subunit: sdhD (LH86_11105); succinate dehydrogenase flavoprotein subunit: LH86_07245; succinate dehydrogenase iron-sulfur subunit: LH86_07240; succinate dehydrogenase subunit C: LH86_07235; succinate dehydrogenase subunit D: LH86_07230.
Pyruvate => Acetyl-CoA. Acetyl-CoA + Formate <=> CoA + Pyruvate (R00212, EC 2.3.1.54). Catalysed by formate C-acetyltransferase: LH86_01765, LH86_12135.
Pyruvate => (S)-2-Acetolactate. (S)-2-Acetolactate + CO2 <=> 2 Pyruvate (R00226, EC 2.2.1.6). Catalysed by acetolactate synthase I/II/III large subunit: LH86_05870, LH86_08940, LH86_10490, LH86_14790; acetolactate synthase I/III small subunit: ilvH (LH86_08945), LH86_10495; acetolactate synthase II small subunit: ilvM (LH86_05875).
(S)-2-Acetolactate => (R)-Acetoin. (S)-2-Acetolactate <=> (R)-Acetoin + CO2 (R02948, EC 4.1.1.5). Catalysed by acetolactate decarboxylase: LH86_14785.
(R)-Acetoin <=> (R,R)-Butane-2,3-diol. (R,R)-Butane-2,3-diol + NAD+ <=> (R)-Acetoin + NADH + H+ (R02946, EC 1.1.1.4). Catalysed by meso-butanediol dehydrogenase / (S,S)-butanediol dehydrogenase / diacetyl reductase: LH86_14795.
Diacetyl => (R)-Acetoin. (R)-Acetoin + NAD+ <=> Diacetyl + NADH + H+ (R02855, EC 1.1.1.303). Catalysed by meso-butanediol dehydrogenase / (S,S)-butanediol dehydrogenase / diacetyl reductase: LH86_14795.
Diacetyl => (S)-Acetoin. Diacetyl + NADH + H+ <=> (S)-Acetoin + NAD+ (R09078, EC 1.1.1.304). Catalysed by meso-butanediol dehydrogenase / (S,S)-butanediol dehydrogenase / diacetyl reductase: LH86_14795.
(S)-Acetoin <=> (S,S)-Butane-2,3-diol. (S,S)-Butane-2,3-diol + NAD+ <=> (S)-Acetoin + NADH + H+ (R03707, EC 1.1.1.76). Catalysed by meso-butanediol dehydrogenase / (S,S)-butanediol dehydrogenase / diacetyl reductase: LH86_14795.
Pyruvate => Acetyl-CoA. 2 Reduced ferredoxin + Acetyl-CoA + CO2 + 2 H+ <=> 2 Oxidized ferredoxin + Pyruvate + CoA (R01196, EC 1.2.7.1). Catalysed by pyruvate-ferredoxin/flavodoxin oxidoreductase: LH86_15360.
Butanal => Butanoyl-CoA. Butanal + CoA + NAD+ <=> Butanoyl-CoA + NADH + H+ (R01172, EC 1.2.1.10). Catalysed by acetaldehyde dehydrogenase / alcohol dehydrogenase: LH86_17210.
Crotonoyl-CoA <=> (S)-3-Hydroxybutanoyl-CoA. (S)-3-Hydroxybutanoyl-CoA <=> Crotonoyl-CoA + H2O (R03026, EC 4.2.1.17). Catalysed by enoyl-CoA hydratase: LH86_15470; 3-hydroxyacyl-CoA dehydrogenase / enoyl-CoA hydratase / 3-hydroxybutyryl-CoA epimerase: fadJ (LH86_20475); 3-hydroxyacyl-CoA dehydrogenase / enoyl-CoA hydratase / 3-hydroxybutyryl-CoA epimerase / enoyl-CoA isomerase: fadB (LH86_06215).
(S)-3-Hydroxybutanoyl-CoA <=> Acetoacetyl-CoA. (S)-3-Hydroxybutanoyl-CoA + NAD+ <=> Acetoacetyl-CoA + NADH + H+ (R01975, EC 1.1.1.35). Catalysed by 3-hydroxyacyl-CoA dehydrogenase / enoyl-CoA hydratase / 3-hydroxybutyryl-CoA epimerase: fadJ; 3-hydroxyacyl-CoA dehydrogenase / enoyl-CoA hydratase / 3-hydroxybutyryl-CoA epimerase / enoyl-CoA isomerase: fadB.
(S)-3-Hydroxybutanoyl-CoA <=> Acetoacetyl-CoA. (S)-3-Hydroxybutanoyl-CoA + NADP+ <=> Acetoacetyl-CoA + NADPH + H+ (R01976, EC 1.1.1.157). Catalysed by 3-hydroxybutyryl-CoA dehydrogenase: LH86_15480, LH86_17510.
(S)-3-Hydroxybutanoyl-CoA <=> (R)-3-Hydroxybutanoyl-CoA (R03276, EC 5.1.2.3). Catalysed by 3-hydroxyacyl-CoA dehydrogenase / enoyl-CoA hydratase / 3-hydroxybutyryl-CoA epimerase: fadJ; 3-hydroxyacyl-CoA dehydrogenase / enoyl-CoA hydratase / 3-hydroxybutyryl-CoA epimerase / enoyl-CoA isomerase: fadB.
meso-2,3-Butanediol <=> (R)-Acetoin. meso-2,3-Butanediol + NAD+ <=> (R)-Acetoin + NADH + H+ (R10505, EC 1.1.1.-). Catalysed by meso-butanediol dehydrogenase / (S,S)-butanediol dehydrogenase / diacetyl reductase: LH86_14795.

## Compounds on the reference map, across all species
Pyruvate; Acetyl-CoA; L-Glutamate; 2-Oxoglutarate; Succinate; Succinyl-CoA; Fumarate; Methanol; Butanoyl-CoA; Acetoacetate; Acetone; Succinate semialdehyde; Butanoic acid; Acetoacetyl-CoA; 4-Aminobutanoate; (S)-3-Hydroxy-3-methylglutaryl-CoA; (R)-Malate; Diacetyl; (R)-Acetoin; Crotonoyl-CoA; 4-Hydroxybutanoic acid; (R)-3-Hydroxybutanoate; (S)-3-Hydroxybutanoyl-CoA; Maleic acid; Butanal; (S)-Acetoin; Propan-2-ol; Vinylacetyl-CoA; Glutaconyl-1-CoA; Butanoylphosphate; 2-Hydroxyglutarate; (R,R)-Butane-2,3-diol; (S,S)-Butane-2,3-diol; 2-Hydroxyglutaryl-CoA; (R)-3-Hydroxybutanoyl-CoA; (R)-3-((R)-3-Hydroxybutanoyloxy)butanoate; (S)-2-Acetolactate; 1-Butanol; Poly-beta-hydroxybutyrate; 3-Butynoate; 3-Butyn-1-al; 3-Butyn-1-ol; 4-Hydroxybutyryl-CoA; Methyl acetate; meso-2,3-Butanediol; Propane; Butane

## Related pathways
Glycolysis / Gluconeogenesis; Citrate cycle (TCA cycle); Alanine, aspartate and glutamate metabolism; Arginine and proline metabolism; Pyruvate metabolism; Vitamin B6 metabolism
